Inositol phosphate metabolism in Listeria monocytogenes serotype 4b str. 02-6679
Subsystem of 1196174.3 (emmamglass/PATHGENN), a genome-scale metabolic model of Listeria monocytogenes serotype 4b str. 02-6679. It holds 11 reactions and 16 genes.
The model file names no subsystems; reactions are grouped by the subsystem or pathway that their identifiers have in BiGG, VMH, KEGG or MetaCyc, so a group may be only a fragment of its pathway.
The model names genes by KEGG entries, such as liv:LIV_1702. These are probably homologs, not this organism's own genes.

reaction | equation | compartment | EC | gene rule | PMID
scyllo-inositol:NADP+ oxidoreductase | NADP + scyllo-Inositol ⇌ NADPH + 2-Inosose + H+ | cytosol | 1.1.1.-, 1.1.1.371 | liv:LIV_1702 or chit:FW415_06790 or bco:Bcell_0482 or lmf:LMOf2365_2191 | -
2,4,6/3,5-Pentahydroxycyclohexanone hydro-lyase | 2-Inosose → DKDI + H2O | cytosol | 4.2.1.44 | aalg:AREALGSMS7_04003 or eav:EH197_20120 or aua:M673_18910 | -
2,4,6/3,5-pentahydroxycyclohexanone 2-isomerase | (2R,3R,4S,5S,6R)-2,3,4,5,6-pentahydroxycyclohexanone ⇌ 2-Inosose | cytosol | 5.3.99.-, 5.3.99.11 | bami:KSO_000740 | -
Scyllo-Inositol:Nad+ Oxidoreductase | scyllo-Inositol + NAD ⇌ NADH + H+ + 2-Inosose | cytosol | 1.1.1.-, 1.1.1.370 | bkw:BkAM31D_22510 | -
5-Deoxy-Glucuranate Isomerase | 5-Deoxy glucuronic acid ⇌ DKH | cytosol | 5.3.1.- | lmf:LMOf2365_0396 | -
1D-myo-Inositol 1-phosphate phosphohydrolase | Inositol 1-phosphate + H2O → L-Inositol + Phosphate | cytosol | 3.1.3.25 | eat:EAT1b_2794 or lmf:LMOf2365_1083 | -
1D-myo-Inositol 4-phosphate phosphohydrolase | Inositol 4-phosphate + H2O → Phosphate + L-Inositol | cytosol | 3.1.3.25 | eat:EAT1b_2794 or lmf:LMOf2365_1083 | -
3D-(3,5/4)-Trihydroxycyclohexane-1,2-Dione Acylhydrolase (Decyclizing) | H+ + 5-Deoxy glucuronic acid → H2O + DKDI | cytosol | 3.7.1.-, 3.7.1.22 | lmc:Lm4b_00404 | -
ATP:5-dehydro-2-deoxy-D-gluconate 6-phosphotransferase | 5-Dehydro-2-deoxy-D-gluconate + ATP ⇌ DKHP + ADP + H+ | cytosol | 2.7.1.92 | lmf:LMOf2365_0397 | -
2-Deoxy-5-Keto-D-Gluconic Acid 6-Phosphate Dihydroxyacetone Phosphate-Lyase | DKHP ⇌ Glycerone-phosphate + 3-Oxopropanoate | cytosol | 4.1.2.29 | lmo:lmo2556 | -
D-Chiro-Inositol:Nad+ Oxidoreductase | (+)-chiro-inositol + NAD ⇌ (2R,3R,4S,5S,6R)-2,3,4,5,6-pentahydroxycyclohexanone + NADH + H+ | cytosol | 1.1.1.18, 1.1.1.369 | rbz:B9057_15570 | -